# Degradation of aromatic compounds - Megalobrama amblycephala (Wuchang bream)
KEGG pathway mamb01220
Organism: Megalobrama amblycephala (Wuchang bream) (Eukaryotes > Animals > Fishes > Cypriniformes)
Genes are placed on KEGG's reference pathway by orthology. The organism may not use every step.
Class: Pathway map

[Reactions]
- epsilon-Caprolactone => 6-Hydroxyhexanoic acid. epsilon-Caprolactone + H2O <=> 6-Hydroxyhexanoic acid (R03751, EC 3.1.1.17). Catalysed by gluconolactonase: rgn (125274225).
- 6-Hydroxyhexanoic acid => Adipate semialdehyde. 6-Hydroxyhexanoic acid + NADP+ <=> Adipate semialdehyde + NADPH + H+ (R05231, EC 1.1.1.2). Catalysed by alcohol dehydrogenase (NADP+): akr1a1a (125267028), akr1a1b (125274007).
- 1-Hydroxymethylnaphthalene => 1-Naphthaldehyde. 1-Hydroxymethylnaphthalene + NAD+ <=> 1-Naphthaldehyde + NADH + H+ (R06917, EC 1.1.1.1). Catalysed by S-(hydroxymethyl)glutathione dehydrogenase / alcohol dehydrogenase: adh5 (125258919), 125259075, 125259077, adh8a (125276547), 125276549.
- (2-Naphthyl)methanol => 2-Naphthaldehyde. (2-Naphthyl)methanol + NAD+ <=> 2-Naphthaldehyde + NADH + H+ (R06927, EC 1.1.1.1). Catalysed by S-(hydroxymethyl)glutathione dehydrogenase / alcohol dehydrogenase: adh5, 125259075, 125259077, adh8a, 125276549.
